Phenylalanine metabolism in [Firmicutes] bacterium CAG:631 (metagenomic species pangenome msp_1101)
Subsystem of Gut microbiome atlas model msp_1101, a genome-scale metabolic model of [Firmicutes] bacterium CAG:631 (metagenomic species pangenome msp_1101). It holds 3 reactions.
The model file names no subsystems; reactions are grouped by the subsystem or pathway that their identifiers have in BiGG, VMH, KEGG or MetaCyc, so a group may be only a fragment of its pathway.

1. acetaldehyde:NAD+ oxidoreductase (CoA-acetylating) (rxn00171), EC 1.2.1.10
   NAD + CoA + Acetaldehyde => NADH + Acetyl-CoA + H+  (cytosol)

2. S-Adenosyl-L-methionine:caffeoyl-CoA 3-O-methyltransferase (rxn01426), EC 2.1.1.104
   S-Adenosyl-L-methionine + Caffeoyl-CoA => S-Adenosyl-homocysteine + H+ + Feruloyl-CoA  (cytosol)

3. Phenylpropanoate:NAD+ delta2-oxidoreductase (rxn01610), EC 1.3.1.31
   NADH + H+ + (E)-Cinnamate => NAD + Phenylpropanoate  (cytosol)